34062.31 (emmamglass/PATHGENN): Nitrotoluene degradation
Organism: Faucicola osloensis
3 reactions and 2 genes.
The model file names no subsystems; reactions are grouped by the subsystem or pathway that their identifiers have in BiGG, VMH, KEGG or MetaCyc, so a group may be only a fragment of its pathway.
Identifiers like fbu:UJ101_00027 are KEGG genes, often of other species, which seem to stand in for this genome's matching genes.

1. rxn07804, EC 1.-.-.-
   Trinitrotoluene + 2 NADPH + 2 H+ <-> 4-Hydroxylamino-2,6-dinitrotoluene + H2O + 2 NADP  (cytosol)
   Genes: fbu:UJ101_00027 or spdr:G6053_23715

2. rxn07807, EC 1.-.-.-
   2 NADH + 2 H+ + Trinitrotoluene <-> H2O + 2 NAD + 4-Hydroxylamino-2,6-dinitrotoluene  (cytosol)
   Genes: fbu:UJ101_00027 or spdr:G6053_23715

3. rxn07832, EC 1.-.-.-
   2 NADH + 2 H+ + Trinitrotoluene <-> 2-Hydroxylamino-4,6-dinitrotoluene + H2O + 2 NAD  (cytosol)
   Genes: fbu:UJ101_00027 or spdr:G6053_23715

Genes: fbu:UJ101_00027, spdr:G6053_23715